One subsystem of A. balhimycina genome-scale model (Fxe/biomodels), a genome-scale metabolic model of an organism or community that the file does not name: 4 reactions and 4 genes.

reaction | equation | compartment | EC | gene rule | PMID
undecaprenol kinase | ATP + UDC ⇌ ADP + UDCP | cytoplasm | 2.7.1.66 | Contig1134.orf2 | -
undecaprenol kinase | ATP + UDC ⇌ ADP + UDCP | cytoplasm | 2.7.1.66 | Contig1695.orf4 | -
undecaprenol kinase | ATP + UDC ⇌ ADP + UDCP | cytoplasm | 2.7.1.66 | Contig1887.orf1 | -
undecaprenol kinase | ATP + UDC ⇌ ADP + UDCP | cytoplasm | 2.7.1.66 | Contig1996.orf1 | -

Genes: Contig1134.orf2, Contig1695.orf4, Contig1887.orf1, Contig1996.orf1

Subsystem: Peptidoglycan biosynthesis